Reactions with no subsystem in an organism or community that the file does not name (part 6 of 7)
Subsystem of Afipia (asaldivar93/cobra), a genome-scale metabolic model of an organism or community that the file does not name. It holds 1244 reactions and 2812 genes.

853. _HOMOSERDEHYDROG_RXN_Afia
   L-Aspartate 4-semialdehyde + Nicotinamide adenine dinucleotide - reduced + PROTON cy <-> L-Homoserine + Nicotinamide adenine dinucleotide  (cytosol)
   Genes: EG10590 or EG10998

854. _HOMOSERINE_O_ACETYLTRANSFERASE_RXN_Afia
   L-Homoserine + Acetyl-CoA <-> O Acetyl L homoserine + Coenzyme A  (cytosol)
   Genes: YNL277W or G-7084 or G-7144 or G-15490

855. _ACETYLHOMOSER_CYS_RXN_Afia
   O Acetyl L homoserine + Hydrogen sulfide -> PROTON cy + L-Homocysteine + Acetate  (cytosol)
   Genes: YLR303W or G-7085 or G18NG-10215

856. _HOMOCYSMET_RXN_Afia
   5 Methyltetrahydropteroyltri L glutamate + L-Homocysteine -> Tetrahydropteroyltri L glutamate + L-Methionine  (cytosol)
   Genes: YER091C or G-7121 or AT5G17920 or AT3G03780 or G-9131 or G18NG-10711 or G-11130 or EG10584

857. _RXN_16165_Afia
   formylmethionine tRNA + L-Methionine + ATP <-> L-methionyl-tRNAfmet + Diphosphate + AMP  (cytosol)
   Genes: EG10586

858. _METHIONINE__TRNA_LIGASE_RXN_Afia
   TRNA(Met) + L-Methionine + ATP <-> L-Methionyl-tRNA (Met) + Diphosphate + AMP  (cytosol)
   Genes: EG10586

859. _S_ADENMETSYN_RXN_Afia
   ATP + L-Methionine + H2O <-> (S)-S-adenosyl-L-methionine + Phosphate + Diphosphate  (cytosol)
   Genes: YLR180W or YDR502C or AT1G02500 or G-6542 or G-9126 or G-10634 or G-11129 or HP0197 or HS07715 or HS09847 or HS00531 or EG10589

860. _HEMN_RXN_Afia
   Coproporphyrinogen III + 2 (S)-S-adenosyl-L-methionine -> 2 CO2 + 2 5'-Deoxyadenosine + 2 L-Methionine + Protoporphyrinogen IX  (cytosol)
   Genes: G-44425 or EG11836

861. _RXN0_6550_Afia
   5'-Deoxyadenosine + H2O -> 5'-deoxyribose + Adenine  (cytosol)
   Genes: G-80672 or EG11090

862. _RXN_21317_Afia
   ATP + 5'-deoxyribose <-> ADP + 5-Deoxy-alpha-D-ribose-1-phosphate + PROTON cy  (cytosol)
   Genes: G-80671

863. _RXN_21315_Afia
   5-Deoxy-alpha-D-ribose-1-phosphate <-> 5-deoxyribulose 1-phosphate  (cytosol)
   Genes: G-80670 or G-15512

864. _BENZOATE_12_DIOXYGENASE_RXN_Afia
   Benzoate + Nicotinamide adenine dinucleotide - reduced + PROTON cy + O2 -> Cis-1,2-Dihydroxycyclohexa-3,5-diene-1-carboxylate + Nicotinamide adenine dinucleotide  (cytosol)
   Genes: G-2083 or G-2081 or G-2082 or G-10986 or G-10984 or G-10985

865. _13125_RXN_Afia
   Cis-1,2-Dihydroxycyclohexa-3,5-diene-1-carboxylate + Nicotinamide adenine dinucleotide -> Catechol + CO2 + Nicotinamide adenine dinucleotide - reduced  (cytosol)
   Genes: G-2084 or G-10983

866. _CATECHOL_12_DIOXYGENASE_RXN_Afia
   Catechol + O2 -> 2 PROTON cy + Cis,cis-Muconate  (cytosol)
   Genes: G-2485 or G-11012 or G-11205

867. _BENZYL_ALC_DEHYDROGENASE_RXN_Afia
   Benzyl alcohol + Nicotinamide adenine dinucleotide <-> PROTON cy + Benzaldehyde + Nicotinamide adenine dinucleotide - reduced  (cytosol)
   Genes: G-2063

868. _BENZALDEHYDE_DEHYDROGENASE_NAD__RXN_Afia
   Benzaldehyde + H2O + Nicotinamide adenine dinucleotide -> Benzoate + Nicotinamide adenine dinucleotide - reduced + 2 PROTON cy  (cytosol)
   Genes: G-2065 or G-1841 or G-11841 or AT1G04580

869. _TOLUENE_SIDE_CHAIN_MONOOXYGENASE_RXN_Afia
   O2 + 2 PROTON cy + 2 Reduced ferredoxin + Toluene -> Benzyl alcohol + 2 Oxidized ferredoxin + H2O  (cytosol)
   Genes: G-2062 or G-1842

870. _RXN_16205_Afia
   4-Hydroxy-benzyl alcohol + 2 Azurinox <-> 4-Hydroxybenzaldehyde + 2 PROTON cy + 2 Azurinred  (cytosol)
   Genes: G-44167 or G-44168

871. _HYDROXYBENZALDEHYDE_OXIDATION_NADP_RXN_Afia
   4-Hydroxybenzaldehyde + Nicotinamide adenine dinucleotide phosphate + H2O -> 4-Hydroxybenzoate + Nicotinamide adenine dinucleotide phosphate - reduced + 2 PROTON cy  (cytosol)
   Genes: G-1725 or G-44179

872. _RXN_9222_Afia
   All-trans-Heptaprenyl diphosphate + 4-Hydroxybenzoate -> 3-[(2E,6E,10E,14E,18E,22E)-3,7,11,15,19,23,27-heptamethyloctacosa-2,6,10,14,18,22,26-heptaen-1-yl]-4-hydroxybenzoic acid + Diphosphate  (cytosol)

873. _25139_RXN_Afia
   (2E,6E,10E,14E,18E,22E,26E,30E)-3,7,11,15,19,23,27,31,35-nonamethylhexatriaconta-2,6,10,14,18,22,26,30,34-nonaen-1-yl trihydrogen diphosphate + 4-Hydroxybenzoate -> 3-nonaprenyl-4-hydroxybenzoic acid + Diphosphate  (cytosol)
   Genes: G-10583 or AT4G23660 or G-14898

874. _RXN_9230_Afia
   All trans Decaprenyl diphosphate + 4-Hydroxybenzoate -> 3-Decaprenyl-4-hydroxybenzoate + Diphosphate  (cytosol)
   Genes: HS10617 or G-55025 or HS04454

875. _4_HYDROXYBENZOATE_3_MONOOXYGENASE_RXN_Afia
   4-Hydroxybenzoate + O2 + Nicotinamide adenine dinucleotide phosphate - reduced + PROTON cy -> 3,4-Dihydroxybenzoate + H2O + Nicotinamide adenine dinucleotide phosphate  (cytosol)
   Genes: G-8966 or G-8990 or G-11258 or G-58114 or G-58121

876. _PROTOCATECHUATE_34_DIOXYGENASE_RXN_Afia
   O2 + 3,4-Dihydroxybenzoate -> 2 PROTON cy + Cis,cis-Butadiene-1,2,4-tricarboxylate  (cytosol)
   Genes: G-2286 or G-2285 or G-10854 or G-10853

877. _RXN_16204_Afia
   P-Cresol + 2 Azurinox + H2O <-> 4-Hydroxy-benzyl alcohol + 2 PROTON cy + 2 Azurinred  (cytosol)
   Genes: G-44167 or G-44168

878. _TOLUENE_4_MONOOXYGENASE_RXN_Afia
   Toluene + O2 + Nicotinamide adenine dinucleotide - reduced + PROTON cy -> P-Cresol + H2O + Nicotinamide adenine dinucleotide  (cytosol)
   Genes: G-1761 or G-1762 or G-1764 or G-1767 or G-1766 or G-1765 or G-8708 or G-8707 or G-8706 or G-8703 or G-8704 or G-8705

879. _M_CRESOL_METHYLCATECHOL_RXN_Afia
   PROTON cy + P-Cresol + Nicotinamide adenine dinucleotide - reduced + O2 -> 4-Methylcatechol + Nicotinamide adenine dinucleotide + H2O  (cytosol)
   Genes: G-8708 or G-8707 or G-8706 or G-8703 or G-8704 or G-8705

880. _RXN_10080_Afia
   4-Methylcatechol + O2 -> (2Z,4Z)-3-methylhexa-2,4-dienedioic acid + 2 PROTON cy  (cytosol)
   Genes: G-11012

881. _GLUTAMATE_DEHYDROGENASE_NADP__RXN_Afia
   Nicotinamide adenine dinucleotide - reduced + 2-Oxoglutarate + Ammonia + PROTON cy -> Nicotinamide adenine dinucleotide + H2O + L-Glutamate  (cytosol)
   Genes: G-205 or HS07548 or HS00018 or G-11934

882. _CTPSYN_RXN_Afia
   ATP + UTP + L-Glutamine + H2O <-> 2 PROTON cy + ADP + Phosphate + CTP + L-Glutamate  (cytosol)
   Genes: EG10810 or BSU37150 or HS00585 or HS10382

883. _RXN_12195_Afia
   H2O + CTP -> PROTON cy + Phosphate + CDP  (cytosol)
   Genes: HS06064 or G-15527

884. _CDPREDUCT_RXN_Afia
   CDP + Reduced thioredoxin -> DCDP + Oxidized thioredoxin + H2O  (cytosol)
   Genes: G-12120 or G-12124 or G-12125 or HS10398 or HS09541 or AT3G23580 or AT2G21790 or YER070W or YGR180C or YJL026W or EG10661 or EG10660

885. _1848_RXN_Afia
   3'-Phosphoadenylyl sulfate + Reduced thioredoxin <-> Adenosine 3',5'-bisphosphate + Oxidized thioredoxin + 2 PROTON cy + Sulfite  (cytosol)
   Genes: YPR167C or EG10189

886. _325_BISPHOSPHATE_NUCLEOTIDASE_RXN_Afia
   Adenosine 3',5'-bisphosphate + H2O -> Phosphate + AMP  (cytosol)
   Genes: EG10043

887. _THIOREDOXIN_REDUCT_NADPH_RXN_Afia
   Oxidized thioredoxin + Nicotinamide adenine dinucleotide phosphate - reduced + PROTON cy -> Reduced thioredoxin + Nicotinamide adenine dinucleotide phosphate  (cytosol)
   Genes: G-195 or G-11627 or EG11032

888. _UDPREDUCT_RXN_Afia
   UDP + Reduced thioredoxin -> DUDP + Oxidized thioredoxin + H2O  (cytosol)
   Genes: HS10398 or HS09541 or AT3G23580 or AT2G21790 or YER070W or YGR180C or YJL026W or EG10661 or EG10660

889. _ADPREDUCT_RXN_Afia
   ADP + Reduced thioredoxin -> DADP + Oxidized thioredoxin + H2O  (cytosol)
   Genes: HS10398 or HS09541 or AT3G23580 or AT2G21790 or YER070W or YGR180C or YJL026W or EG10661 or EG10660

890. _RXN0_747_Afia
   ADP + Reduced-NrdH-Proteins <-> DADP + Oxidized-NrdH-Proteins + H2O  (cytosol)
   Genes: G-10550 or G-10551 or EG12381 or EG20257

891. _RXN0_748_Afia
   GDP + Reduced-NrdH-Proteins <-> DGDP + Oxidized-NrdH-Proteins + H2O  (cytosol)
   Genes: G-10550 or G-10551 or EG12381 or EG20257

892. _GDPREDUCT_RXN_Afia
   GDP + Reduced thioredoxin -> DGDP + Oxidized thioredoxin + H2O  (cytosol)
   Genes: HS10398 or HS09541 or AT3G23580 or AT2G21790 or YER070W or YGR180C or YJL026W or EG10661 or EG10660

893. _SALICYLATE_1_MONOOXYGENASE_RXN_Afia
   2 PROTON cy + Salicylate + O2 + Nicotinamide adenine dinucleotide - reduced -> Catechol + CO2 + H2O + Nicotinamide adenine dinucleotide  (cytosol)
   Genes: G-9821 or G-10948 or G-11011

894. _CATECHOL_23_DIOXYGENASE_RXN_Afia
   Catechol + O2 -> 2-Hydroxymuconate semialdehyde + PROTON cy  (cytosol)
   Genes: G-2481

895. _RXN_8527_Afia
   2-Hydroxymuconate semialdehyde + H2O + Nicotinamide adenine dinucleotide -> 2-Hydroxymuconate + Nicotinamide adenine dinucleotide - reduced + 2 PROTON cy  (cytosol)
   Genes: G-2482 or G-11543

896. _URIDINEKIN_RXN_Afia
   Uridine + ATP <-> PROTON cy + UMP + ADP  (cytosol)
   Genes: AT5G40870 or HS05429 or HS07003 or YNR012W or EG11701

897. _CYTIDEAM2_RXN_Afia
   PROTON cy + H2O + Cytidine -> Uridine + Ammonia  (cytosol)
   Genes: AT2G19570 or HS08334 or YLR245C or BSU25300 or EG10137

898. _URIDINE_NUCLEOSIDASE_RXN_Afia
   Uridine + H2O -> D-Ribose + Uracil  (cytosol)
   Genes: AT2G36310 or YDR400W or EG11082 or EG12030 or G6358

899. _RIBOKIN_RXN_Afia
   ATP + D-Ribose <-> D-Ribose 5-phosphate + ADP + PROTON cy  (cytosol)
   Genes: AT1G17160 or EG10818

900. _PHOSPHORIBOKINASE_RXN_Afia
   D-Ribose 5-phosphate + ATP <-> ADP + 1,5-di-O-phosphonato-alpha-D-ribofuranose + PROTON cy  (cytosol)

901. _RXN_15217_Afia
   PROTON cy + 2-GDP-(2S,3S,6R)-3-hydroxy-5-amino-6-methyl-3,6-dihydro-2H-pyran <-> 2-GDP-(2S,3S,6R)-3-hydroxy-5-imino-6-methyloxane  (cytosol)

902. _RXN_15218_Afia
   2-GDP-(2S,3S,6R)-3-hydroxy-5-imino-6-methyloxane + H2O <-> ACAXSHCRYZSKNE-FFJBUIDMSA-L + Ammonia  (cytosol)

903. _RXN_8955_Afia
   ACAXSHCRYZSKNE-FFJBUIDMSA-L + Nicotinamide adenine dinucleotide - reduced + PROTON cy <-> GDP-beta-L-colitose + Nicotinamide adenine dinucleotide  (cytosol)
   Genes: G-10353

904. _FCLREDUCT_RXN_Afia
   GDP-4-dehydro-beta-L-fucose + Nicotinamide adenine dinucleotide phosphate - reduced + PROTON cy <-> GDP-beta-L-fucose + Nicotinamide adenine dinucleotide phosphate  (cytosol)
   Genes: AT1G73250 or EG11788

905. _RXN_13585_Afia
   (2S,3S,4R,5R,6R)-5-acetamido-6-({[({[(2R,3S,4R,5R)-5-(2,4-dioxo-3,4-dihydropyrimidin-1(2H)-yl)-3,4-dihydroxytetrahydrofuran-2-yl]methoxy}phosphinato)oxy]phosphinato}oxy)-3,4-dihydroxytetrahydro-2H-pyran-2-carboxylate + Nicotinamide adenine dinucleotide <-> FQYJGWJSECSVLP-AZKAKUJRSA-K + Nicotinamide adenine dinucleotide - reduced + PROTON cy  (cytosol)
   Genes: G-15293

906. _RXN_13596_Afia
   FQYJGWJSECSVLP-AZKAKUJRSA-K + L-Glutamate -> (2S,3S,4R,5R,6R)-5-(acetylamino)-4-ammonio-6-({[({[(2R,3S,4R,5R)-5-(2,4-dioxo-3,4-dihydropyrimidin-1(2H)-yl)-3,4-dihydroxytetrahydrofuran-2-yl]methoxy}phosphinato)oxy]phosphinato}oxy)-3-hydroxytetrahydro-2H-pyran-2-carboxylate + 2-Oxoglutarate  (cytosol)
   Genes: G-15294

907. _ALANINE_AMINOTRANSFERASE_RXN_Afia
   L-Glutamate + Pyruvate <-> 2-Oxoglutarate + L-Alanine  (cytosol)
   Genes: G-9184 or AT1G70580 or AT1G23310 or G-15380 or HS09332 or HS09610 or G7242 or G7184 or G0-9281

908. _ALANINE__TRNA_LIGASE_RXN_Afia
   TRNA(Ala) + L-Alanine + ATP <-> L-Alanyl-tRNA(Ala) + Diphosphate + AMP  (cytosol)
   Genes: EG10034

909. _RXN_13589_Afia
   (2S,3S,4R,5R,6R)-5-(acetylamino)-4-ammonio-6-({[({[(2R,3S,4R,5R)-5-(2,4-dioxo-3,4-dihydropyrimidin-1(2H)-yl)-3,4-dihydroxytetrahydrofuran-2-yl]methoxy}phosphinato)oxy]phosphinato}oxy)-3-hydroxytetrahydro-2H-pyran-2-carboxylate + Acetyl-CoA <-> GZLIMKLKXDFTJR-LTMKHLKMSA-N + Coenzyme A + PROTON cy  (cytosol)
   Genes: G-15295

910. _51323_RXN_Afia
   GZLIMKLKXDFTJR-LTMKHLKMSA-N <-> GZLIMKLKXDFTJR-ZVWGYSLJSA-N  (cytosol)
   Genes: G-15296

911. _RXN_14769_Afia
   UDP-2-acetamido-2,6-dideoxy-alpha-D-xylo-hex-4-ulose + Nicotinamide adenine dinucleotide - reduced + PROTON cy <-> CPD-15648 + Nicotinamide adenine dinucleotide  (cytosol)
   Genes: G-17661

912. _RXN_14767_Afia
   UDP-2-acetamido-2,6-dideoxy-alpha-D-xylo-hex-4-ulose + Nicotinamide adenine dinucleotide - reduced + PROTON cy <-> CPD-15647 + Nicotinamide adenine dinucleotide  (cytosol)
   Genes: G-17660 or G-27203

913. _RXN_14763_Afia
   UDP-2-acetamido-2,6-dideoxy-beta-L-lyxo-hex-4-ulose + Nicotinamide adenine dinucleotide - reduced + PROTON cy <-> CPD-15645 + Nicotinamide adenine dinucleotide  (cytosol)
   Genes: G-17663

914. _RXN_14764_Afia
   CPD-15645 <-> CPD-15646  (cytosol)
   Genes: G-17662

915. _RXN_14760_Afia
   UDP-2-acetamido-2,6-dideoxy-beta-L-lyxo-hex-4-ulose + Nicotinamide adenine dinucleotide - reduced + PROTON cy <-> INJACODUUNZJCO-GOGQOHCTSA-L + Nicotinamide adenine dinucleotide  (cytosol)
   Genes: G-17656

916. _RXN_14761_Afia
   INJACODUUNZJCO-GOGQOHCTSA-L <-> INJACODUUNZJCO-NAGKVERXSA-L  (cytosol)
   Genes: G-17657

917. _GLUC1PURIDYLTRANS_RXN_Afia
   1-O-phosphono-alpha-D-glucopyranose + UTP + PROTON cy <-> UDPglucose + Diphosphate  (cytosol)
   Genes: G-146 or AT3G03250 or BSU35670 or G-8664 or HS10006 or MGI:2183447 or AT5G52560 or YKL035W or G-12068 or AT2G35020 or G-43855 or G-44003 or G-44701 or EG11319

918. _UDPGLUCEPIM_RXN_Afia
   HSCJRCZFDFQWRP-ABVWGUQPSA-L <-> UDPglucose  (cytosol)
   Genes: G-4662 or AT1G12780 or BSU38860 or HS04117 or G-43852 or G-43853 or G185E-7913 or EG10362

919. _GALACTURIDYLYLTRANS_RXN_Afia
   UDPglucose + Alpha-D-Galactose 1-phosphate <-> HSCJRCZFDFQWRP-ABVWGUQPSA-L + 1-O-phosphono-alpha-D-glucopyranose  (cytosol)
   Genes: G-12067 or HS06274 or EG10366

920. _GLUCOSE_1_PHOSPHAT_RXN_Afia
   H2O + 1-O-phosphono-alpha-D-glucopyranose -> Phosphate + D-Glucose  (cytosol)
   Genes: EG10033 or EG11850

921. _GLUCOKIN_RXN_Afia
   D-Glucose + ATP -> D-Glucose 6-phosphate + ADP + PROTON cy  (cytosol)
   Genes: G-4481 or G-4581 or HS02935 or YCL040W or G-14845 or G-4621 or HS08136 or HS08399 or HS08548 or G-9868 or AT2G19860 or AT4G29130 or EG12957

922. _GLU6PDEHYDROG_RXN_Afia
   D-Glucose 6-phosphate + Nicotinamide adenine dinucleotide phosphate -> 6-phospho-D-glucono-1,5-lactone + Nicotinamide adenine dinucleotide phosphate - reduced + PROTON cy  (cytosol)
   Genes: G-9944 or YNL241C or HS08467 or G-3206 or EG11221

923. _6PGLUCONOLACT_RXN_Afia
   6-phospho-D-glucono-1,5-lactone + H2O -> PROTON cy + 6-Phospho-D-gluconate  (cytosol)
   Genes: AT5G24400 or HS05370 or HS00614 or G6397

924. _PGLUCONDEHYDRAT_RXN_Afia
   6-Phospho-D-gluconate -> 2-Dehydro-3-deoxy-D-gluconate 6-phosphate + H2O  (cytosol)
   Genes: EG10257

925. _RXN_9952_Afia
   6-Phospho-D-gluconate + Nicotinamide adenine dinucleotide phosphate -> D-Ribulose 5-phosphate + CO2 + Nicotinamide adenine dinucleotide phosphate - reduced  (cytosol)
   Genes: G-5301 or HS06949 or EG10411

926. _DIOHBUTANONEPSYN_RXN_Afia
   D-Ribulose 5-phosphate -> PROTON cy + Formate + 3,4-dihydroxy-2-butanone 4-phosphate  (cytosol)
   Genes: G-11172 or G-11178 or AT5G64300 or EG10465

927. _LYSDECARBOX_RXN_Afia
   L-Lysine + PROTON cy -> 1,5-Diaminopentane + CO2  (cytosol)
   Genes: G-9554 or SCO2782 or G-11637 or G-11647 or G6094 or EG10131

928. _RXN_2841_Afia
   Mma + 2 Oxidized-Amicyanins + H2O <-> Ammonia + Formaldehyde + 2 PROTON cy + 2 Reduced amicyanin  (cytosol)
   Genes: G-2962 or G-2961 or G-2966 or G-2965 or G-2968 or G-2967 or G-2970 or G-2969

929. _RXN_2961_Afia
   Formaldehyde + Reduced glutathione <-> Hydroxymethylglutathione  (cytosol)
   Genes: G-3142

930. _RXN_2962_Afia
   Hydroxymethylglutathione + Nicotinamide adenine dinucleotide -> S-Formylglutathione + Nicotinamide adenine dinucleotide - reduced + PROTON cy  (cytosol)
   Genes: G-3141 or G-3121 or YDL168W or HS10601 or EG50010

931. _S_FORMYLGLUTATHIONE_HYDROLASE_RXN_Afia
   S-Formylglutathione + H2O -> PROTON cy + Formate + Reduced glutathione  (cytosol)
   Genes: G-3143 or EG12026 or G6208

932. _GLYOXI_RXN_Afia
   Methylglyoxal + Reduced glutathione -> (R)-S-Lactoylglutathione  (cytosol)
   Genes: YML004C or G-9881 or G6891

933. _GLYOXII_RXN_Afia
   (R)-S-Lactoylglutathione + H2O -> PROTON cy + Reduced glutathione + D-Lactate  (cytosol)
   Genes: YDR272W or EG12026 or G6475 or G6099

934. _GLUTATHIONE_SYN_RXN_Afia
   Glycine + Gamma-L-Glutamyl-L-cysteine + ATP <-> Reduced glutathione + ADP + Phosphate + PROTON cy  (cytosol)
   Genes: HS02174 or G-7662 or AT5G27380 or G-63035 or EG10419

935. _ADENYLYLSULFKIN_RXN_Afia
   Adenosine 5'-phosphosulfate + ATP <-> PROTON cy + 3'-Phosphoadenylyl sulfate + ADP  (cytosol)
   Genes: YKL001C or AT2G14750 or AT4G39940 or HS07544 or HS06566 or EG10185

936. _SULFATE_ADENYLYLTRANS_RXN_Afia
   PROTON cy + Sulfate + ATP -> Adenosine 5'-phosphosulfate + Diphosphate  (cytosol)
   Genes: YJR010W or AT3G22890 or AT4G14680 or AT5G43780 or AT1G19920 or G-9568 or G-9596 or G-12367 or G-12420 or G-12421 or HS07544 or HS06566 or G-18001 or G-18002 or EG10194 or EG10186

937. _ASNSYNA_RXN_Afia
   ATP + 1-deoxy-1-(N6-lysino)-D-fructose + Ammonia <-> Diphosphate + AMP + L-Asparagine + PROTON cy  (cytosol)
   Genes: EG10092 or EG10091

938. _ASPARAGINE__TRNA_LIGASE_RXN_Afia
   TRNA(Asn) + L-Asparagine + ATP <-> L-Asparaginyl-tRNA(Asn) + Diphosphate + AMP  (cytosol)
   Genes: G-10743 or EG10094

939. _UGD_RXN_Afia
   UDPglucose + 2 Nicotinamide adenine dinucleotide + H2O <-> 2 Nicotinamide adenine dinucleotide - reduced + 3 PROTON cy + UDP-D-glucuronate  (cytosol)
   Genes: G-8608 or MGI:1306785 or G-17652 or G-44002 or BSU35580 or G7091

940. _RXN_8632_Afia
   Acetol + Nicotinamide adenine dinucleotide - reduced + PROTON cy <-> (S)-Propane-1,2-diol + Nicotinamide adenine dinucleotide  (cytosol)
   Genes: HS01502 or EG11904

941. _PROPANEDIOL_DEHYDRATASE_RXN_Afia
   (S)-Propane-1,2-diol -> Propanal + H2O  (cytosol)
   Genes: G-80415 or STM2040 or STM2041 or STM2042

942. _RXN_12736_Afia
   Propanal + Coenzyme A + Nicotinamide adenine dinucleotide -> Propanoyl-CoA + Nicotinamide adenine dinucleotide - reduced + PROTON cy  (cytosol)
   Genes: G-14733 or G-14749 or G185E-7812 or STM2051

943. _RXN0_4281_Afia
   PROTON cy + Methylglyoxal + Nicotinamide adenine dinucleotide phosphate - reduced <-> Acetol + Nicotinamide adenine dinucleotide phosphate  (cytosol)
   Genes: HS01502 or AT1G54870 or AT3G04000 or AT2G24190 or AT2G37770 or AT2G37760 or EG11648 or G7564 or G7558 or G7565 or G6967

944. _TOLUENE_2_MONOOXYGENASE_RXN_Afia
   PROTON cy + Toluene + O2 + Nicotinamide adenine dinucleotide - reduced -> 1-hydroxy-2-methylbenzene + H2O + Nicotinamide adenine dinucleotide  (cytosol)
   Genes: G-8607 or G-8606 or G-8601 or G-8602 or G-8603

945. _O_CRESOL_METHYLCATECHOL_RXN_Afia
   PROTON cy + 1-hydroxy-2-methylbenzene + Nicotinamide adenine dinucleotide - reduced + O2 -> 3-Methylcatechol + Nicotinamide adenine dinucleotide + H2O  (cytosol)
   Genes: G-8607 or G-8606 or G-8601 or G-8602 or G-8603

946. _CATECHOL_2_3_DIOXYGENASE_RXN_Afia
   3-Methylcatechol + O2 -> 2-hydroxy-6-oxo-2,4-heptadienoic acid + PROTON cy  (cytosol)
   Genes: G-8622 or G-8728 or G-8829

947. _2_OH_6_OXOHEPTA_2_4_DIENOATE_HYDR_RXN_Afia
   2-hydroxy-6-oxo-2,4-heptadienoic acid + H2O -> (2Z)-2-hydroxypenta-2,4-dienoic acid + PROTON cy + Acetate  (cytosol)
   Genes: G-8870

948. _XYLULOKIN_RXN_Afia
   D-Xylulose + ATP <-> PROTON cy + D-Xylulose 5-phosphate + ADP  (cytosol)
   Genes: G-9444 or G-9446 or G-9448 or G-10036 or G-10081 or EG11075

949. _PYRAMKIN_RXN_Afia
   ATP + Pyridoxamine <-> PROTON cy + ADP + Pyridoxamine 5'-phosphate  (cytosol)
   Genes: G3O-10 or HS08466 or G7259

950. _PHOSPHASERDECARB_RXN_Afia
   Phosphatidylserine + PROTON cy <-> L-1-PHOSPHATIDYL-ETHANOLAMINE + CO2  (cytosol)
   Genes: HS01985 or AT5G57190 or AT4G25970 or AT4G16700 or EG10775

951. _PHOSPHASERSYN_RXN_Afia
   CDP-diacylglycerol(2-) + L-Serine <-> CMP + Phosphatidylserine + PROTON cy  (cytosol)
   Genes: G-9858 or G-11081 or EG10781

952. _R231_RXN_Afia
   PROTON cy + 3spyr -> 2-sulfoacetaldehyde + CO2  (cytosol)
   Genes: G-1626 or G-1625 or G-12226 or G-12227 or G-12233

953. _41181_RXN_Afia
   L-Threonine O-3-phosphate + PROTON cy -> D-1-Aminopropan-2-ol O-phosphate + CO2  (cytosol)
   Genes: G-9854 or G-500 or G-80556

954. _RXN_8626_Afia
   L-Threonine + ATP <-> L-Threonine O-3-phosphate + ADP + PROTON cy  (cytosol)
   Genes: G-80557 or G-80556 or G-10070

955. _SULFITE_REDUCT_RXN_Afia
   3 Nicotinamide adenine dinucleotide phosphate - reduced + 5 PROTON cy + Sulfite <-> Hydrogen sulfide + 3 Nicotinamide adenine dinucleotide phosphate + 3 H2O  (cytosol)
   Genes: YJR137C or YFR030W or EG10190 or EG10191

956. _ACSERLY_RXN_Afia
   O-Acetyl-L-serine + Hydrogen sulfide -> L-Cysteine + Acetate + PROTON cy  (cytosol)
   Genes: AT4G14880 or AT2G43750 or AT3G59760 or G-16008 or G-58359 or EG10193 or EG10192

957. _CYSTEINE__TRNA_LIGASE_RXN_Afia
   TRNA(Cys) + L-Cysteine + ATP <-> L-Cysteinyl-tRNA(Cys) + Diphosphate + AMP  (cytosol)
   Genes: EG10196

958. _GLUTCYSLIG_RXN_Afia
   L-Glutamate + L-Cysteine + ATP <-> Gamma-L-Glutamyl-L-cysteine + ADP + Phosphate + PROTON cy  (cytosol)
   Genes: G-7664 or G-7663 or HS00434 or HS00071 or AT4G23100 or G-14594 or G-15982 or G-63034 or EG10418

959. _NAD_KIN_RXN_Afia
   Nicotinamide adenine dinucleotide + ATP <-> PROTON cy + Nicotinamide adenine dinucleotide phosphate + ADP  (cytosol)
   Genes: AT3G21070 or AT1G21640 or G3O-31684 or G3O-30162 or G3O-34081 or HS00233 or EG12192

960. _2771_RXN_Afia
   PROTON cy + NMN + ATP <-> Nicotinamide adenine dinucleotide + Diphosphate  (cytosol)
   Genes: G-6301 or G-6302 or G-9458 or YLR328W or YGR010W or HS10701 or HS08173 or HS08953 or EG11335

961. _RXN_15741_Afia
   (1S)-1,4-anhydro-1-(4-hydroxyphenyl)-5-O-phosphonato-D-ribitol + 1-deoxy-1-(N6-lysino)-D-fructose + ATP <-> 4-(beta-D-ribofuranosyl)-N-succinylaminobenzene 5'-phosphate + ADP + Phosphate + 2 PROTON cy  (cytosol)
   Genes: G-34505

962. _RXN_15733_Afia
   2-amino-6-[1-hydroxyethyl]-7-methyl-7,8-dihydropterin + ATP <-> CPD-16954 + AMP + PROTON cy  (cytosol)
   Genes: G-15929

963. _RXN_8124_Afia
   4-Hydroxybenzoate + 5-Phospho-alpha-D-ribose 1-diphosphate + PROTON cy <-> (1S)-1,4-anhydro-1-(4-hydroxyphenyl)-5-O-phosphonato-D-ribitol + CO2 + Diphosphate  (cytosol)
   Genes: G-11117

964. _THREOSPON_RXN_Afia
   L-2-Amino-3-oxobutanoate + PROTON cy -> Aminoacetone + CO2  (cytosol)

965. _AMACETOXID_RXN_Afia
   Aminoacetone + H2O + O2 -> Methylglyoxal + Ammonia + Hydrogen peroxide  (cytosol)
   Genes: EG13139

966. _THREODEHYD_RXN_Afia
   L-Threonine + Nicotinamide adenine dinucleotide <-> L-2-Amino-3-oxobutanoate + Nicotinamide adenine dinucleotide - reduced + PROTON cy  (cytosol)
   Genes: EG12293 or EG10993

967. _FLAVONADPREDUCT_RXN_Afia
   Nicotinamide adenine dinucleotide phosphate + Flavodoxin (reduced) - obsolete <-> Flavodoxin (oxidized) - obsolete + Nicotinamide adenine dinucleotide phosphate - reduced + PROTON cy  (cytosol)
   Genes: SYNPCC7942_0978 or EG10628

968. _SORBDEG_PWY_Afia
   D-Sorbitol 6-phosphate + Nicotinamide adenine dinucleotide <-> Beta-D-Fructose 6-phosphate + Nicotinamide adenine dinucleotide - reduced + PROTON cy  (cytosol)
   Genes: G-134 or G-9972 or EG10971

969. _RXN_8506_Afia
   Nicotinamide adenine dinucleotide + Flavin adenine dinucleotide reduced <-> Flavin adenine dinucleotide oxidized + Nicotinamide adenine dinucleotide - reduced + 2 PROTON cy  (cytosol)
   Genes: G-11234 or G-11526 or G-80420 or G-80421 or G-80422 or EG10334

970. _RXN0_5224_Afia
   Bicarbonate + PROTON cy <-> CO2 + H2O  (cytosol)
   Genes: G-11111 or AT3G01500 or G-43870 or G-43871 or HS05785 or TX72_RS11470 or TX72_RS09430 or TX72_RS01030 or TX72_RS11455 or TX72_RS11460 or TX72_RS11590 or TX72_RS11465 or TX72_RS01040 or TX72_RS01035 or TX72_RS07640 or TX72_RS11390 or TX72_RS10380 or TX72_RS11185 or TX72_RS08620 or TX72_RS08625 or TX72_RS08615 or EG10176 or EG12319

971. _UREIDOGLYCOLATE_HYDROLASE_RXN_Afia
   2 PROTON cy + H2O + (-)-Ureidoglycolate -> 2 Ammonia + CO2 + Glyoxylate  (cytosol)
   Genes: AT5G43600

972. _RXN_9660_Afia
   Trans-Dec-2-enoyl-[acyl-carrier protein] + Nicotinamide adenine dinucleotide - reduced + PROTON cy <-> Decanoyl-ACP (n-C10:0ACP) + Nicotinamide adenine dinucleotide  (cytosol)
   Genes: G-10792 or G185E-6762 or EG11528

973. _RXN_15264_Afia
   (S)-S-adenosyl-L-methionine + 3-[(1-carboxylatovinyl)oxy]benzoate + H2O <-> 3-{3-[(2R,3S,4R,5R)-5-(6-amino-9H-purin-9-yl)-3,4-dihydroxytetrahydrofuran-2-yl]propanoyl}benzoic acid + L-Methionine + Bicarbonate + PROTON cy  (cytosol)
   Genes: G-17947

974. _RXN_12346_Afia
   3-{3-[(2R,3S,4R,5R)-5-(6-amino-9H-purin-9-yl)-3,4-dihydroxytetrahydrofuran-2-yl]propanoyl}benzoic acid + H2O -> De-hypoxanthine futalosine + Adenine  (cytosol)
   Genes: G-12800 or G-44284 or HP0089

975. _RXN_10620_Afia
   (S)-S-adenosyl-L-methionine + De-hypoxanthine futalosine <-> Cyclic de-hypoxanthine futalosine + L-Methionine + 5'-Deoxyadenosine + PROTON cy  (cytosol)
   Genes: G-11331 or G-17732 or G-17740 or G-17741 or G-17744

976. _RXN_10622_Afia
   Cyclic de-hypoxanthine futalosine <-> 1,4-dihydroxy-6-naphthoate + entidad molecular  (cytosol)
   Genes: G-11333 or G-17742

977. _RXN_10623_Afia
   PROTON cy + All-trans-Octaprenyl diphosphate + 1,4-dihydroxy-6-naphthoate -> 2-Demethylmenaquinol 8 + Diphosphate + CO2  (cytosol)

978. _PYRUVATE_CARBOXYLASE_RXN_Afia
   Pyruvate + Bicarbonate + ATP -> PROTON cy + Oxaloacetate + ADP + Phosphate  (cytosol)
   Genes: G-7701 or G-11109 or G-11110 or G-10390 or G-11108 or G-11107 or HS10697

979. _RXN_13202_Afia
   Ammonia + 2 ATP + Bicarbonate -> 2 ADP + Carbamoyl phosphate + 2 PROTON cy + Phosphate  (cytosol)
   Genes: HS00415

980. _RXN_12588_Afia
   Unsulfurated-Sulfur-Acceptors + L-Cysteine -> L-Alanine + S-sulfanyl-[sulfur acceptor]  (cytosol)
   Genes: G6906 or G3O-29283 or BSU29590 or HS01304 or G7325

981. _PMPOXI_RXN_Afia
   O2 + H2O + Pyridoxamine 5'-phosphate -> Ammonia + Hydrogen peroxide + Pyridoxal 5'-phosphate  (cytosol)
   Genes: G-15540 or YBR035C or HS03105 or EG11487

982. _PHOSPHOKETOLASE_RXN_Afia
   Phosphate + D-Xylulose 5-phosphate -> H2O + Glyceraldehyde 3-phosphate + Acetyl phosphate  (cytosol)
   Genes: G-9941 or G-9717 or G-9716

983. _RXN_12735_Afia
   (4S)-4-hydroxy-2-ketohexanoate <-> Pyruvate + Propanal  (cytosol)
   Genes: G-14734 or G-14748 or G185E-7811

984. _VALINE_PYRUVATE_AMINOTRANSFER_RXN_Afia
   Pyruvate + L-Valine -> L-Alanine + 3-Methyl-2-oxobutanoate  (cytosol)
   Genes: EG10107

985. _UDP_GLUCURONATE_4_EPIMERASE_RXN_Afia
   UDP-D-glucuronate <-> UDPgalacturonate  (cytosol)
   Genes: AT2G45310 or G-17651

986. _RXN_2882_Afia
   Formaldehyde + 5,6,7,8-tetrahydromethanopterin -> 1-{4-[(6S,6aR,7R)-3-amino-6,7-dimethyl-1-oxo-1,2,5,6,6a,7-hexahydroimidazo[1,5-f]pteridin-8(9H)-yl]phenyl}-1-deoxy-5-O-(5-O-{[(1S)-1,3-dicarboxypropoxy](hydroxy)phosphoryl}-alpha-D-ribofuranosyl)-D-ribitol + H2O  (cytosol)
   Genes: G-3041

987. _RXN_2883_Afia
   1-{4-[(6S,6aR,7R)-3-amino-6,7-dimethyl-1-oxo-1,2,5,6,6a,7-hexahydroimidazo[1,5-f]pteridin-8(9H)-yl]phenyl}-1-deoxy-5-O-(5-O-{[(1S)-1,3-dicarboxypropoxy](hydroxy)phosphoryl}-alpha-D-ribofuranosyl)-D-ribitol + Nicotinamide adenine dinucleotide <-> 1-{4-[(6S,6aR,7R)-3-amino-6,7-dimethyl-1-oxo-1,2,5,6,6a,7-hexahydro-8H-imidazo[1,5-f]pteridin-10-ium-8-yl]phenyl}-1-deoxy-5-O-(5-O-{[(1S)-1,3-dicarboxypropoxy](hydroxy)phosphoryl}-alpha-D-ribofuranosyl)-D-ribitol + Nicotinamide adenine dinucleotide - reduced  (cytosol)
   Genes: G-3001 or G-3082 or G-3105

988. _FORMALDEHYDE_DEHYDROGENASE_RXN_Afia
   Formaldehyde + Nicotinamide adenine dinucleotide + H2O -> Formate + Nicotinamide adenine dinucleotide - reduced + 2 PROTON cy  (cytosol)
   Genes: G-3161 or G18NG-12413

989. _URACIL_PRIBOSYLTRANS_RXN_Afia
   5-Phospho-alpha-D-ribose 1-diphosphate + Uracil -> Diphosphate + UMP  (cytosol)
   Genes: YHR128W or AT3G53900 or EG11332

990. _RXN_12002_Afia
   ATP + UMP <-> ADP + UDP  (cytosol)
   Genes: HS08663 or AT5G26667 or YKL024C or EG11539

991. _3719_RXN_Afia
   2-Hydroxymuconate semialdehyde + H2O -> (2Z)-2-hydroxypenta-2,4-dienoic acid + Formate + PROTON cy  (cytosol)
   Genes: G-9776

992. _CDPKIN_RXN_Afia
   CDP + ATP -> CTP + ADP  (cytosol)
   Genes: HS04463 or HS00300 or AT4G09320 or YKL067W or EG10650 or EG10032

993. _BM_RNA_Afia
   4.13333e-05 ATP + 6.75257e-05 UTP + 6.78765e-05 CTP + 8.75243e-05 GTP -> RNA  (cytosol)

994. _RXN_11832_Afia
   ATP + CMP <-> ADP + CDP  (cytosol)
   Genes: G-180 or HS08663 or AT5G26667 or YKL024C or EG11265

995. _RXN_8954_Afia
   GDP-4-dehydro-6-deoxy-D-mannose + L-Glutamate -> 2-GDP-(2S,3S,6R)-3-hydroxy-5-amino-6-methyl-3,6-dihydro-2H-pyran + 2-Oxoglutarate + H2O + PROTON cy  (cytosol)
   Genes: G-10352

996. _RXN_11103_Afia
   ATP + L-Glutamate + 5,6,7,8-tetrahydromethanopterin -> PROTON cy + Tetrahydrosarcinapterin + ADP + Phosphate  (cytosol)
   Genes: G-11705

997. _RXN_11219_Afia
   4-Methylcatechol + O2 -> 2-hydroxy-5-methyl-6-oxohexa-2,4-dienoate + PROTON cy  (cytosol)
   Genes: G-8728

998. _RXN_20763_Afia
   2-hydroxy-5-methyl-6-oxohexa-2,4-dienoate + H2O -> (2Z)-2-hydroxyhexa-2,5-dienoate + Formate + PROTON cy  (cytosol)
   Genes: G-80435

999. _RXN_20764_Afia
   (2Z)-2-hydroxyhexa-2,5-dienoate + H2O -> (4S)-4-hydroxy-2-ketohexanoate  (cytosol)

1000. _RXN_17473_Afia
   (S)-S-adenosyl-L-methionine + 6-[(4R,5R)-2-oxo-5-(sulfanylmethyl)imidazolidin-4-yl]hexanoic acid -> Biotin + 5'-Deoxyadenosine + L-Methionine + PROTON cy  (cytosol)
   Genes: G-80657 or G-301 or AT2G43360 or EG10118

1001. _BIOTINLIG_RXN_Afia
   a [biotin carboxyl-carrier protein]-L-lysine + Biotin + ATP -> Diphosphate + AMP + a [biotin carboxyl-carrier protein]-N6-biotinyl-L-lysine + PROTON cy  (cytosol)
   Genes: AT2G25710 or EG10123

1002. _RXN_7101_Afia
   2 a [biotin carboxyl-carrier protein]-N6-biotinyl-L-lysine -> a [biotin carboxyl-carrier-protein dimer]-N6-biotinyl-L-lysine  (cytosol)

1003. _HOMOSERKIN_RXN_Afia
   L-Homoserine + ATP -> PROTON cy + O-Phospho-L-homoserine + ADP  (cytosol)
   Genes: G-80660 or G-1361 or G-11197 or EG10999

1004. _THRESYN_RXN_Afia
   O-Phospho-L-homoserine + H2O -> Phosphate + L-Threonine  (cytosol)
   Genes: G-11198 or EG11000

1005. _RXN_15122_Afia
   L-Threonine -> (2Z)-2-aminobut-2-enoic acid + H2O + PROTON cy  (cytosol)
   Genes: HS05952 or HS06616 or EG10990 or EG10493

1006. _RXN_15121_Afia
   (2Z)-2-aminobut-2-enoic acid -> 2-iminiobutanoate  (cytosol)
   Genes: HS05952 or HS06616 or EG10990 or EG10493 or G-44600 or G-6564 or YAL012W or EG10582 or HS04050

1007. _THREONINE__TRNA_LIGASE_RXN_Afia
   TRNA(Thr) + L-Threonine + ATP <-> L-Threonyl-tRNA(Thr) + Diphosphate + AMP  (cytosol)
   Genes: EG11001

1008. _PRPPAMIDOTRANS_RXN_Afia
   5-Phospho-alpha-D-ribose 1-diphosphate + L-Glutamine + H2O -> 5-Phospho-beta-D-ribosylamine + Diphosphate + L-Glutamate  (cytosol)
   Genes: YMR300C or HS05157 or EG10794

1009. _NAD_SYNTH_GLN_RXN_Afia
   ATP + Deamino-NAD+ + L-Glutamine + H2O -> PROTON cy + L-Glutamate + AMP + Diphosphate + Nicotinamide adenine dinucleotide  (cytosol)
   Genes: YHR074W or HS10587 or EG10663

1010. _GLUTAMINE__TRNA_LIGASE_RXN_Afia
   TRNA(Gln) + L-Glutamine + ATP <-> L-Glutaminyl-tRNA(Gln) + Diphosphate + AMP  (cytosol)
   Genes: G-10742 or EG10390

1011. _ANTHRANSYN_RXN_Afia
   Chorismate + L-Glutamine -> PROTON cy + Anthranilate + L-Glutamate + Pyruvate  (cytosol)
   Genes: G-239 or G-238 or G-2664 or G-2663 or G-10719 or G-12314 or G-12315 or G-12316 or G-12317 or EG11027 or EG11028

1012. _PRTRANS_RXN_Afia
   Anthranilate + 5-Phospho-alpha-D-ribose 1-diphosphate -> N-(5-Phospho-D-ribosyl)anthranilate + Diphosphate  (cytosol)
   Genes: G-239 or EG11027

1013. _PRAISOM_RXN_Afia
   N-(5-Phospho-D-ribosyl)anthranilate <-> 1-(2-Carboxyphenylamino)-1-deoxy-D-ribulose 5-phosphate  (cytosol)
   Genes: G-231 or G-34499 or EG11026

1014. _RXN_10724_Afia
   Anthranilate + O2 + Flavin adenine dinucleotide reduced -> PROTON cy + 3 Hydroxyanthranilate + H2O + Flavin adenine dinucleotide oxidized  (cytosol)
   Genes: G-12003

1015. _RXN_19342_Afia
   cob(II)inamide + a <-> [corrinoid adenosyltranferase]-cob(II)inamide  (cytosol)
   Genes: G-10061 or G-11346

1016. _SERINE_O_ACETTRAN_RXN_Afia
   L-Serine + Acetyl-CoA <-> O-Acetyl-L-serine + Coenzyme A  (cytosol)
   Genes: AT3G13110 or AT1G55920 or AT5G56760 or G-16007 or EG10187

1017. _RXN0_5227_Afia
   CPD0-1082 + H2O <-> (2S,6R)-2-azaniumyl-6-{[(4R)-4-{[(2S)-2-azaniumylpropanoyl]amino}-4-carboxylatobutanoyl]amino}heptanedioate + D-Alanine  (cytosol)
   Genes: G-55110 or G7147 or G6621

1018. _RXN_18014_Afia
   ATP + D-Alanine + D-alanine-carrier-protein <-> D-Ala-DltC + AMP + Diphosphate  (cytosol)
   Genes: G-44720 or G-44690 or BSU38500 or G-44671 or G-63040

1019. _KYNURENINASE_RXN_Afia
   L Kynurenine + H2O -> PROTON cy + L-Alanine + Anthranilate  (cytosol)
   Genes: G-5485 or G-11454 or HS03952

1020. _RXN_13252_Afia
   UDP-N-acetyl-D-glucosamine -> UDP-2-acetamido-2,6-dideoxy-alpha-D-xylo-hex-4-ulose + H2O  (cytosol)
   Genes: G-15102 or G-15121 or G-17659 or G-54972

1021. _RXN_9998_Afia
   UDP-N-acetyl-D-glucosamine -> UDP-2-acetamido-2,6-dideoxy-beta-L-arabino-hex-4-ulose + H2O  (cytosol)
   Genes: HP0840 or G-17655 or G-17668 or G-44216

1022. _RXN_14759_Afia
   UDP-2-acetamido-2,6-dideoxy-beta-L-arabino-hex-4-ulose <-> UDP-2-acetamido-2,6-dideoxy-beta-L-lyxo-hex-4-ulose  (cytosol)
   Genes: G-17656 or G-17663

1023. _44125_RXN_Afia
   L-Cysteate + H2O -> Sulfite + Pyruvate + Ammonia + PROTON cy  (cytosol)
   Genes: G-12196 or G-12230

1024. _RXN_15555_Afia
   7,8-dihydromethanopterin + A(H2) <-> 5,6,7,8-tetrahydromethanopterin + A  (cytosol)
   Genes: G-27163

1025. _RXN1G_288_Afia
   C78-alpha-mycolate-pks13 + CPD1G-69 <-> 6-O-mycolyl-beta-D-mannopyranosyl-1-phosphoheptaprenol + PKS13  (cytosol)
   Genes: G185E-8098

1026. _RXN1G_807_Afia
   6-O-mycolyl-beta-D-mannopyranosyl-1-phosphoheptaprenol + Alpha,alpha'-Trehalose 6-phosphate <-> 6'-O-mycolyltrehalose-6'phosphate + CPD1G-69  (cytosol)
   Genes: G185E-5399

1027. _RXN1G_811_Afia
   6-O-trans-keto-mycolyl-beta-D-mannopyranosyl-1-phosphoheptaprenol + Alpha,alpha'-Trehalose 6-phosphate <-> 6-O-trans-keto-mycolyl-trehalose 6-phosphate + CPD1G-69  (cytosol)
   Genes: G185E-5399

1028. _RXN1G_810_Afia
   6-O-cis-keto-mycolyl-beta-D-mannopyranosyl-1-phosphoheptaprenol + Alpha,alpha'-Trehalose 6-phosphate <-> 6-O-cis-keto-mycolyl-trehalose 6-phosphate + CPD1G-69  (cytosol)
   Genes: G185E-5399

1029. _RXN1G_809_Afia
   6-O-trans-methoxy-mycolyl-beta-D-mannopyranosyl-1-phosphoheptaprenol + Alpha,alpha'-Trehalose 6-phosphate <-> 6-O-trans-methoxy-mycolyl-trehalose 6-phosphate + CPD1G-69  (cytosol)
   Genes: G185E-5399